One subsystem of lane121s003976_shovill (franciscozorrilla/soil_auxo), a genome-scale metabolic model of an organism or community that the file does not name: 3 reactions and 2 genes.
The model file names no subsystems; reactions are grouped by the subsystem or pathway that their identifiers have in BiGG, VMH, KEGG or MetaCyc, so a group may be only a fragment of its pathway.

- H+ [extracellular space] + Ribitol [extracellular space] => H+ [cytosol] + Ribitol [cytosol]. Ribitol transport in via proton symporter, no gene assigned.
- Nicotinamide adenine dinucleotide + Ribitol <=> H+ + Nicotinamide adenine dinucleotide - reduced + D-Ribulose in the cytosol. Ribitol dehydrogenase (EC 1.1.1.56), encoded by contig00017_66.
- ATP + D-Ribulose => ADP + H+ + D-Ribulose 5-phosphate in the cytosol. D-ribulokinase (D-ribulose) (EC 2.7.1.16, 2.7.1.47), encoded by contig00024_6.

Genes: contig00024_6, contig00017_66

Subsystem: Pentose and glucuronate interconversions